One subsystem of 2702.328 (emmamglass/bacterialvaginosis_interactions), a genome-scale metabolic model of Gardnerella vaginalis: 6 reactions and 10 genes.
The model file names no subsystems; reactions are grouped by the subsystem or pathway that their identifiers have in BiGG, VMH, KEGG or MetaCyc, so a group may be only a fragment of its pathway.
The model names genes by KEGG entries, such as lagg:B0E33_10030. These are probably homologs, not this organism's own genes.

- 2-Phenylacetamide + H2O + H+ <=> NH3 + PACT in the cytosol. 2-phenylacetamide amidohydrolase (EC 3.5.1.4), encoded by lagg:B0E33_10030 or vei:Veis_0353.
- PACT + ATP + CoA => Phenylacetyl-CoA + PPi + AMP + 2 H+ in the cytosol. Phenylacetate-Coa Ligase (EC 6.2.1.30), encoded by dwd:DSCW_47150 or dalk:DSCA_28400 or dov:DSCO28_35770.
- L-Glutamate + Phenylpyruvate <=> 2-Oxoglutarate + L-Phenylalanine in the cytosol. Phenylalanine Transaminase (EC 2.6.1.1, 2.6.1.5, 2.6.1.57), encoded by gvg:HMPREF0421_21299 or gvh:HMPREF9231_1230.
- NAD + CoA + Acetaldehyde <=> NADH + Acetyl-CoA + H+ in the cytosol. Acetaldehyde Dehydrogenase (Acetylating) (EC 1.2.1.10), encoded by gvg:HMPREF0421_21285.
- Hippurate + H2O <=> Glycine + Benzoate in the cytosol. N-Benzoylglycine amidohydrolase (EC 3.5.1.32), encoded by spe:Spro_3206.
- Phenylpyruvate <=> enol-Phenylpyruvate in the cytosol. Phenylpyruvate keto-enol-isomerase (EC 5.3.2.1), encoded by nop:Nos7524_1812.

Genes: dwd:DSCW_47150, dalk:DSCA_28400, dov:DSCO28_35770, lagg:B0E33_10030, vei:Veis_0353, gvg:HMPREF0421_21299, gvh:HMPREF9231_1230, gvg:HMPREF0421_21285, spe:Spro_3206, nop:Nos7524_1812

Subsystem: Phenylalanine metabolism